One subsystem of Propionibacterium avidum 44067 (epalanques/MSBHH), a genome-scale metabolic model of Cutibacterium avidum 44067: 11 reactions and 11 genes.

- N6-(1,2-Dicarboxyethyl)-AMP ⇌ AMP + Fumarate in the cytosol. adenylsuccinate lyase (EC 4.3.2.2), encoded by 1170318.3.peg.215.
- (S)-2-[5-Amino-1-(5-phospho-D-ribosyl)imidazole-4-carboxamido]succinate ⇌ Fumarate + 5-Amino-1-(5-Phospho-D-ribosyl)imidazole-4-carboxamide in the cytosol. adenylosuccinate lyase (EC 4.3.2.2), encoded by 1170318.3.peg.215.
- 5-Amino-1-(5-Phospho-D-ribosyl)imidazole-4-carboxamide + 10-Formyltetrahydrofolate ⇌ 5-Formamido-1-(5-phospho-D-ribosyl)imidazole-4-carboxamide + 5,6,7,8-Tetrahydrofolate in the cytosol. phosphoribosylaminoimidazolecarboxamide formyltransferase (EC 2.1.2.3), encoded by 1170318.3.peg.452.
- H2O + IMP ⇌ 5-Formamido-1-(5-phospho-D-ribosyl)imidazole-4-carboxamide in the cytosol. IMP cyclohydrolase (EC 3.5.4.10), encoded by 1170318.3.peg.452.
- H2O + L-glutamine + 5-Phospho-alpha-D-ribose 1-diphosphate → Diphosphate + L-glutamate(1-) + 5-Phospho-beta-D-ribosylamine in the cytosol. glutamine phosphoribosyldiphosphate amidotransferase (EC 2.4.2.14), encoded by 1170318.3.peg.239.
- ATP + Glycine + 5-Phospho-beta-D-ribosylamine → H+ + phosphate + ADP + N1-(5-Phospho-D-ribosyl)glycinamide in the cytosol. phosphoribosylglycinamide synthetase (EC 6.3.4.13), encoded by 1170318.3.peg.214.
- 10-Formyltetrahydrofolate + N1-(5-Phospho-D-ribosyl)glycinamide → H+ + 5,6,7,8-Tetrahydrofolate + N2-Formyl-N1-(5-phospho-D-ribosyl)glycinamide in the cytosol. phosphoribosylglycinamide formyltransferase, irreversible (EC 2.1.2.2), encoded by 1170318.3.peg.451.
- H2O + ATP + L-glutamine + N2-Formyl-N1-(5-phospho-D-ribosyl)glycinamide → H+ + phosphate + ADP + L-glutamate(1-) + 2-(Formamido)-N1-(5-phospho-D-ribosyl)acetamidine in the cytosol. phosphoribosylformylglycinamidine synthase (EC 1.1.1.21), encoded by 1170318.3.peg.220 and 1170318.3.peg.232.
- ATP + 2-(Formamido)-N1-(5-phospho-D-ribosyl)acetamidine → 2 H+ + phosphate + 5-amino-1-(5-phospho-D-ribosyl)imidazole + ADP in the cytosol. phosphoribosylaminoimidazole synthase (EC 6.3.3.1), encoded by 1170318.3.peg.240.
- 5-amino-1-(5-phospho-D-ribosyl)imidazole + ATP + Bicarbonate → H+ + phosphate + 5-amino-1-(5-phospho-D-ribosyl)imidazole-4-carboxylate + ADP in the cytosol. Phosphoribosylaminoimidazole carboxylase (EC 4.1.1.21), encoded by 1170318.3.peg.499 and 1170318.3.peg.500.
- 5-amino-1-(5-phospho-D-ribosyl)imidazole-4-carboxylate + ATP + L-aspartate(1-) → H+ + phosphate + ADP + (S)-2-[5-Amino-1-(5-phospho-D-ribosyl)imidazole-4-carboxamido]succinate in the cytosol. phosphoribosylaminoimidazolesuccinocarboxamide synthase (EC 6.3.2.6), encoded by 1170318.3.peg.219.

Genes: 1170318.3.peg.215, 1170318.3.peg.452, 1170318.3.peg.499, 1170318.3.peg.500, 1170318.3.peg.451, 1170318.3.peg.239, 1170318.3.peg.214, 1170318.3.peg.240, 1170318.3.peg.219, 1170318.3.peg.220, 1170318.3.peg.232

Subsystem: Purine synthesis